One subsystem of C_symbiosum (DriesClose/Validation-PaRMMoSaHN), a genome-scale metabolic model of an organism or community that the file does not name: 39 reactions and 2 genes.

reaction | equation | compartment | EC | gene rule | PMID
Butanoate:CoA ligase (AMP-forming) | ATP + CoA + Butyrate → PPi + H+ + AMP + Butyryl-CoA | cytosol | 6.2.1.3 | - | -
Palmitate:CoA ligase (AMP-forming) | ATP + CoA + Palmitate → PPi + H+ + AMP + Palmitoyl-CoA | cytosol | 6.2.1.3 | - | -
FACOAL140(ISO) | ATP + CoA + fa1 → PPi + AMP + fa1coa | cytosol | 6.2.1.3 | - | -
FACOAL150(anteiso) | ATP + CoA + fa4 → PPi + AMP + fa4coa | cytosol | 6.2.1.3 | - | -
FACOAL150(ISO) | ATP + CoA + fa3 → PPi + AMP + fa3coa | cytosol | 6.2.1.3 | - | -
FACOAL160(ISO) | ATP + CoA + fa6 → PPi + AMP + fa6coa | cytosol | 6.2.1.3 | - | -
FACOAL170(anteiso) | ATP + CoA + fa12 → PPi + AMP + fa12coa | cytosol | 6.2.1.3 | - | -
FACOAL170(ISO) | ATP + CoA + fa11 → PPi + AMP + fa11coa | cytosol | 6.2.1.3 | - | -
Dodecanoyl-[acyl-carrier-protein] hydrolase | H2O + Dodecanoyl-ACP → H+ + ACP + ddca | cytosol | 3.1.2.21 | NOEMGP_01235 or NOEMGP_14025 | -
acyl-coenzyme A ligase | ATP + CoA + ddca → PPi + H+ + AMP + Lauroyl-CoA | cytosol | 6.2.1.3 | - | -
fatty-acyl-ACP hydrolase | H2O + Decanoyl-ACP → H+ + ACP + Decanoate | cytosol | 3.1.2.14 | - | -
fatty-acid--CoA ligase (decanoate), peroxisomal | ATP + CoA + Decanoate → PPi + H+ + AMP + Decanoyl-CoA | cytosol | 6.2.1.3 | - | -
fatty-acyl-ACP hydrolase | H2O + Myristoyl-ACP → H+ + ACP + Myristic acid | cytosol | 3.1.2.14 | - | -
acyl-coenzyme A ligase | ATP + CoA + Myristic acid → PPi + H+ + AMP + Myristoyl-CoA | cytosol | 6.2.1.3 | - | -
fatty-acyl-ACP hydrolase | H2O + Octanoyl-ACP → H+ + ACP + octanoate | cytosol | 3.1.2.14 | - | -
octanoyl-CoA ligase | ATP + CoA + octanoate → PPi + H+ + AMP + Octanoyl-CoA | cytosol | 6.2.1.3 | - | -
fatty-acid-CoA ligase (decanoate transport via vectoral Co-A coupling) | ATP [cytosol] + CoA [cytosol] + H+ [extracellular space] + Decanoate [extracellular space] → PPi [cytosol] + 2 H+ [cytosol] + AMP [cytosol] + Decanoyl-CoA [cytosol] | several | 6.2.1.3 | - | -
fatty-acid-CoA ligase (dodecanoate transport via vectoral Co-A coupling) | ATP [cytosol] + CoA [cytosol] + H+ [extracellular space] + ddca [extracellular space] → PPi [cytosol] + 2 H+ [cytosol] + AMP [cytosol] + Lauroyl-CoA [cytosol] | several | 6.2.1.3 | - | -
fatty-acid-CoA ligase (tetradecanoate transport via vectoral Co-A coupling) | ATP [cytosol] + CoA [cytosol] + H+ [extracellular space] + Myristic acid [extracellular space] → PPi [cytosol] + 2 H+ [cytosol] + AMP [cytosol] + Myristoyl-CoA [cytosol] | several | 6.2.1.3 | - | -
fatty-acid-CoA ligase (tetradecenoate transport via vectoral Co-A coupling) | ATP [cytosol] + CoA [cytosol] + H+ [extracellular space] + tetradecenoate [extracellular space] → PPi [cytosol] + H+ [cytosol] + AMP [cytosol] + Tetradecenoyl-CoA [cytosol] | several | 6.2.1.3 | - | -
fatty-acid-CoA ligase (hexadecanoate transport via vectoral Co-A coupling) | ATP [cytosol] + CoA [cytosol] + H+ [extracellular space] + Palmitate [extracellular space] → PPi [cytosol] + 2 H+ [cytosol] + AMP [cytosol] + Palmitoyl-CoA [cytosol] | several | 6.2.1.3 | - | -
fatty-acid-CoA ligase (hexadecenoate transport via vectoral Co-A coupling) | ATP [cytosol] + CoA [cytosol] + H+ [extracellular space] + hexadecenoate [extracellular space] → PPi [cytosol] + H+ [cytosol] + AMP [cytosol] + Hexadecenoyl-CoA [cytosol] | several | 6.2.1.3 | - | -
fatty-acid-CoA ligase (octadecanoate transport via vectoral Co-A coupling) | ATP [cytosol] + CoA [cytosol] + H+ [extracellular space] + ocdca [extracellular space] → PPi [cytosol] + 2 H+ [cytosol] + AMP [cytosol] + strcoa [cytosol] | several | 6.2.1.3 | - | -
fatty-acid-CoA ligase (octadecenoate transport via vectoral Co-A coupling) | ATP [cytosol] + CoA [cytosol] + H+ [extracellular space] + octadecenoate [extracellular space] → PPi [cytosol] + H+ [cytosol] + AMP [cytosol] + Octadecenoyl-CoA [cytosol] | several | 6.2.1.3 | - | -
fatty-acid-CoA ligase (hexanoate transport via vectoral Co-A coupling) | ATP [cytosol] + CoA [cytosol] + H+ [extracellular space] + Hexanoate [extracellular space] → PPi [cytosol] + 2 H+ [cytosol] + AMP [cytosol] + Hexanoyl-CoA [cytosol] | several | 6.2.1.3 | - | -
fatty-acid-CoA ligase (octanoate transport via vectoral Co-A coupling) | ATP [cytosol] + CoA [cytosol] + H+ [extracellular space] + octanoate [extracellular space] → PPi [cytosol] + 2 H+ [cytosol] + AMP [cytosol] + Octanoyl-CoA [cytosol] | several | 6.2.1.3 | - | -
fatty-acid--CoA ligase (octadecynoate) | ATP + CoA + octadecynoate → PPi + AMP + Octadecynoyl-CoA | cytosol | 6.2.1.3 | - | -
fatty-acyl-ACP hydrolase | H2O + Octadecanoyl-ACP → H+ + ACP + ocdca | cytosol | 3.1.2.14 | - | -
acyl-coenzyme A ligase | ATP + CoA + ocdca → PPi + H+ + AMP + strcoa | cytosol | 6.2.1.3 | - | -
fatty-acid--CoA ligase (Iso-C16:1) | ATP + CoA + Fatty acid (Iso-C16:1) ⇌ PPi + H+ + AMP + Iso-C16:1 CoA | cytosol | 6.2.1.3 | - | -
fatty-acid--CoA ligase (anteiso-C17:1) | ATP + CoA + Fatty acid (Anteiso-C17:1) ⇌ PPi + H+ + AMP + Anteiso-C17:1 CoA | cytosol | 6.2.1.3 | - | -
fatty-acid--CoA ligase (Iso-C17:1) | ATP + CoA + Fatty acid (Iso-C17:1) ⇌ PPi + H+ + AMP + Iso-C17:1 CoA | cytosol | 6.2.1.3 | - | -
fatty-acid--CoA ligase (Iso-C14:0) | ATP + CoA + fa1 → PPi + AMP + Iso-C14:0 CoA | cytosol | 6.2.1.3 | - | -
fatty-acid--CoA ligase (anteiso-C15:0) | ATP + CoA + fa4 → PPi + AMP + Anteiso-C15:0 CoA | cytosol | 6.2.1.3 | - | -
fatty-acid--CoA ligase (Iso-C15:0) | ATP + CoA + fa3 → PPi + AMP + Iso-C15:0 CoA | cytosol | 6.2.1.3 | - | -
fatty-acid--CoA ligase (Iso-C16:0) | ATP + CoA + fa6 → PPi + AMP + Iso-C16:0 CoA | cytosol | 6.2.1.3 | - | -
fatty-acid--CoA ligase (Iso-C17:0) | ATP + CoA + fa11 → PPi + AMP + Iso-C17:0 CoA | cytosol | 6.2.1.3 | - | -
acyl coa transferase (c18:1(c9)) | ATP + CoA + Oleate → PPi + H+ + AMP + cis-octadec-9-enoyl-coa | cytosol | 6.2.1.3 | - | -
RXN-9548 | H2O + Stearoyl-[acyl-carrier protein] → H+ + ACP + ocdca | cytosol | 3.1.2.14 | - | -

Subsystem: oleate biosynthesis I (plants)